Butanoate metabolism in Achromobacter xylosoxidans NBRC 15126 = ATCC 27061
Subsystem of AGORA 1.03 Achromobacter xylosoxidans NBRC 15126 = ATCC 27061, a genome-scale metabolic model of Achromobacter xylosoxidans NBRC 15126 = ATCC 27061. It holds 12 reactions and 32 genes.

- proton + trans-Hex-2-enoyl-CoA + Nicotinamide adenine dinucleotide - reduced <=> Hexanoyl-CoA (n-C6:0CoA) + Nicotinamide adenine dinucleotide in the cytosol. acyl-CoA dehydrogenase (hexanoyl-CoA) (EC 1.3.1.44), encoded by g.208127.CDS.3663 or g.208127.CDS.5311 or g.208127.CDS.4066.
- (R)-3-hydroxybutyrate + Nicotinamide adenine dinucleotide <=> acetoacetate + proton + Nicotinamide adenine dinucleotide - reduced in the cytosol. (R)-3-Hydroxybutanoate:NAD+ oxidoreductase (EC 1.1.1.30), encoded by g.208127.CDS.5040 or g.208127.CDS.1691 or g.208127.CDS.5930.
- Flavin adenine dinucleotide oxidized + glutaryl-CoA(5-) + proton => crotonoyl-CoA(4-) + carbon dioxide + Flavin adenine dinucleotide reduced in the cytosol. glutaryl-CoA dehydrogenase, encoded by g.208127.CDS.4032.
- crotonoyl-CoA(4-) + proton + Nicotinamide adenine dinucleotide - reduced <=> Butanoyl-CoA + Nicotinamide adenine dinucleotide in the cytosol. acyl-CoA dehydrogenase (butanoyl-CoA) (EC 1.3.1.44, 1.3.1.9, 1.3.99.2), encoded by (g.208127.CDS.4066 or g.208127.CDS.3663 or g.208127.CDS.5311) or (g.208127.CDS.1959 or g.208127.CDS.105 or g.208127.CDS.4564 or g.208127.CDS.1952 or g.208127.CDS.852 or g.208127.CDS.131 or g.208127.CDS.504 or g.208127.CDS.1818 or g.208127.CDS.453 or g.208127.CDS.4695).
- Butanoyl-CoA + Flavin adenine dinucleotide oxidized => crotonoyl-CoA(4-) + Flavin adenine dinucleotide reduced in the cytosol. acyl-CoA dehydrogenase (butanoyl-CoA), encoded by g.208127.CDS.453.
- Butanoyl-CoA + hydrogenphosphate <=> Butanoyl phosphate + Coenzyme A in the cytosol. Phosphate butyryltransferase (EC 2.3.1.19), encoded by g.208127.CDS.4309.
- Hydroxymethylglutaryl-CoA => acetoacetate + Acetyl-CoA in the cytosol. Hydroxymethylglutaryl-CoA lyase (EC 4.1.3.4), encoded by g.208127.CDS.5257 or g.208127.CDS.4384 or g.208127.CDS.5325.
- D-Malate + Nicotinamide adenine dinucleotide => carbon dioxide + Nicotinamide adenine dinucleotide - reduced + pyruvate in the cytosol. malate decarboxylating oxidoreductase (decarboxylating) (EC 1.1.1.83), encoded by (g.208127.CDS.4514 or g.208127.CDS.1449) and (g.208127.CDS.4514 or g.208127.CDS.1449).
- Acetoacetyl-CoA + proton + Nicotinamide adenine dinucleotide phosphate - reduced => (S)-3-hydroxybutanoyl-CoA(4-) + Nicotinamide adenine dinucleotide phosphate in the cytosol. acetoacetyl-CoA reductase reversible, encoded by (g.208127.CDS.4134 or g.208127.CDS.4634 or g.208127.CDS.5616) or (g.208127.CDS.4634 or g.208127.CDS.5616 or g.208127.CDS.4134).
- (S)-3-hydroxybutanoyl-CoA(4-) <=> (R)-3-hydroxybutanoyl-CoA(4-) in the cytosol. (S)-3-Hydroxybutanoyl-coa[c] 3-epimerase, encoded by (g.208127.CDS.3751 or g.208127.CDS.3993 or g.208127.CDS.4618 or g.208127.CDS.4476) or (g.208127.CDS.4618 or g.208127.CDS.3993 or g.208127.CDS.4476 or g.208127.CDS.3751).
- Water + Nicotinamide adenine dinucleotide + Succinic semialdehyde <=> 2 proton + Nicotinamide adenine dinucleotide - reduced + Succinate in the cytosol. succinate-semialdehyde dehydrogenase (NAD), reversible, encoded by g.208127.CDS.1526.
- Water + Nicotinamide adenine dinucleotide phosphate + Succinic semialdehyde <=> 2 proton + Nicotinamide adenine dinucleotide phosphate - reduced + Succinate in the cytosol. succinate-semialdehyde dehydrogenase (NADP), reversible, encoded by g.208127.CDS.4423 or g.208127.CDS.1526.